SRR9275548.asm1 (Gibbons-Lab/2021_microbiome_course_data): Xenobiotic tolerance
Organism: an organism or community that the file does not name
11 reactions and 4 genes.
The model file names no subsystems; reactions are grouped by the subsystem or pathway that their identifiers have in BiGG, VMH, KEGG or MetaCyc, so a group may be only a fragment of its pathway.

1. TNT nitroreductase 4 Hydroxylamino 2 6 dinitrotoluene
   H+ + 2 NADPH + 2 4 6 Trinitrotoluene → 4 Hydroxylamino 2 6 dinitrotoluene + H2O + 2 NADP+  (cytosol)
   Genes: k141_449_280

2. 2 4 6 dinitrotoluene meisenheimer dihydrideTNT derived hydroxylamines condensation
   4 Hydroxylamino 2 6 dinitrotoluene + 2 4 6 trinitrotoluene Meisenheimer dihydride complex → N N bis 3 5 dinitrotolyl amine + H2O + Nitrite  (cytosol)
   Genes: none (spontaneous)

3. N N bis 3 5 dinitrotolyl  amine extrusion pump
   N N bis 3 5 dinitrotolyl amine [cytosol] + H+ [periplasm] → N N bis 3 5 dinitrotolyl amine [extracellular space] + H+ [cytosol]
   Genes: k141_446_15 and k141_849_13 and k141_994_51

4. TNT nitroreductase 4 Hydroxylamino 2 6 dinitrotoluene
   H+ + 2 NADH + 2 4 6 Trinitrotoluene → 4 Hydroxylamino 2 6 dinitrotoluene + H2O + 2 NAD+  (cytosol)
   Genes: k141_449_280

5. TNT nitroreductase 2 Hydroxylamino 4 6 dinitrotoluene
   H+ + 2 NADPH + 2 4 6 Trinitrotoluene → 2 Hydroxylamino 4 6 dinitrotoluene + H2O + 2 NADP+  (cytosol)
   Genes: k141_449_280

6. 2 4 6 dinitrotoluene meisenheimer dihydrideTNT derived hydroxylamines condensation
   2 Hydroxylamino 4 6 dinitrotoluene + 2 4 6 trinitrotoluene Meisenheimer dihydride complex → N 2 methyl 3 5 dinitrophenyl 4 methyl 3 5 dinitroaniline + H2O + Nitrite  (cytosol)
   Genes: none (spontaneous)

7. N  2 methyl 3 5 dinitrophenyl  4 methyl 3 5 dinitroaniline extrusion pump
   N 2 methyl 3 5 dinitrophenyl 4 methyl 3 5 dinitroaniline [cytosol] + H+ [periplasm] → N 2 methyl 3 5 dinitrophenyl 4 methyl 3 5 dinitroaniline [extracellular space] + H+ [cytosol]
   Genes: k141_446_15 and k141_849_13 and k141_994_51

8. TNT nitroreductase 2 Hydroxylamino 4 6 dinitrotoluene
   H+ + 2 NADH + 2 4 6 Trinitrotoluene → 2 Hydroxylamino 4 6 dinitrotoluene + H2O + 2 NAD+  (cytosol)
   Genes: k141_449_280

9. TNT nitroreductase Meisenheimer monohydride complex forming
   H+ + NADPH + 2 2 4 6 Trinitrotoluene → NADP+ + 2 2 4 6 Trinitrotoluene Meisenheimer monohydride complex  (cytosol)

10. TNT nitroreductase Meisenheimer dihydride complex forming
   H+ + NADPH + 2 2 4 6 Trinitrotoluene Meisenheimer monohydride complex → NADP+ + 2 2 4 6 trinitrotoluene Meisenheimer dihydride complex  (cytosol)

11. 2 4 6 trinitrotoluene extrusion pump
   H+ [periplasm] + 2 4 6 Trinitrotoluene [cytosol] → H+ [cytosol] + 2 4 6 Trinitrotoluene [extracellular space]
   Genes: k141_446_15 and k141_849_13 and k141_994_51